Triacylglycerol Degradation TG(18:1(11Z)/20:0/18:1(9Z)) (SMP0012986, PW013849)

Organism: Arabidopsis thaliana
Category: Metabolite Pathway / Metabolic

Summary
In higher plants, the primary seed storage reserve is triacylglycerol rather than carbohydrates. Thus, triacylglycerol degradation is an important pathway from which plants obtain energy for growth. First, triacylglycerol lipase, an enzyme localized to the oil body (storage vacuole) membrane, catalyzes the conversion of a triglyceride into a 1,2-diglyceride. Second, the predicted enzyme diglyceride lipase (coloured orange in the image) is theorized to catalyze the conversion of a 1,2-diglyceride iinto a 2-acylglycerol. Third, a 2-acylglycerol is spontaneously converted into a 1-monoglyceride. Fourth, acylhydrolase catalyzes the conversion of a 1-monoglyceride into glycerol. Fifth, glycerol kinase catalyzes the conversion of glycerol into glycerol 3-phosphate. Sixth, glycerol-3-phosphate dehydrogenase (coloured dark green in the image), localized to the mitochondrial inner membrane, catalyzes the conversion of glycerol 3-phosphate into glycerone phosphate.

Proteins
glycerol kinase (NHO1, Q9M8L4); acylhydrolase (DSEL, O49523); glycerol 3-phosphate transporter (?, Z0Z000); glycerol-3-phosphate dehydrogenase (SDP6, Q9SS48); diglyceride lipase (?, Z0Z000); triacylglycerol lipase (SDP1, Q9LZA6)

Metabolites
Adenosine diphosphate; Adenosine triphosphate; Arachidic acid; DG(18:1(11Z)/20:0/0:0); Glycerol; Glycerol 3-phosphate; Glycerone phosphate; Hydrogen Ion; MG(0:0/20:0/0:0); MG(20:0/0:0/0:0); Oleic acid; TG(18:1(11Z)/20:0/18:1(9Z)); Water; an electron-transfer quinone; cis-Vaccenic acid; electron-transfer quinol

Reactions
1. Water + TG(18:1(11Z)/20:0/18:1(9Z)) => DG(18:1(11Z)/20:0/0:0) + Oleic acid + Hydrogen Ion; catalysed by triacylglycerol lipase (SDP1); EC 3.1.1.3
2. DG(18:1(11Z)/20:0/0:0) + Water => MG(0:0/20:0/0:0) + Hydrogen Ion + cis-Vaccenic acid; catalysed by diglyceride lipase (?); EC 3.1.1.34/3.1.1.79
3. MG(0:0/20:0/0:0) => MG(20:0/0:0/0:0); spontaneous
4. Water + MG(20:0/0:0/0:0) => Glycerol + Arachidic acid + Hydrogen Ion; catalysed by acylhydrolase (DSEL); EC 3.1.1.23
5. Glycerol + Adenosine triphosphate <=> Adenosine diphosphate + Hydrogen Ion + Glycerol 3-phosphate; catalysed by glycerol kinase (NHO1); EC 2.7.1.30
6. Transport: Glycerol 3-phosphate [Cytosol] => Glycerol 3-phosphate [Mitochondrial Inner Membrane]; transporter: glycerol 3-phosphate transporter (?)
7. Glycerol 3-phosphate + an electron-transfer quinone => Glycerone phosphate + electron-transfer quinol; catalysed by glycerol-3-phosphate dehydrogenase (SDP6); EC 1.1.5.3

Linked pathways
diacylglycerol and triacylglycerol biosynthesis via TG(18:1(11Z)/20:0/18:1(9Z))

References
PMID 22303259, PMID 21477884, PMID 14756771, PMID 12586344, PMID 11130712, PMID 27862469, PMID 11130713